# Nitrogen metabolism - Salmonella enterica subsp. enterica serovar Gallinarum 287/91
KEGG pathway seg00910
Organism: Salmonella enterica subsp. enterica serovar Gallinarum 287/91 (Prokaryotes > Bacteria > Enterobacteria > Salmonella)
The steps and any description are KEGG's general ones. This genome's genes are matched to them by orthology.
Class: Metabolism > Energy metabolism

Dissimilatory nitrate reduction, nitrate => ammonia (module M00530, complete in this genome)
(1) Nitrate => Nitrite. Nitrite + Acceptor + H2O <=> Nitrate + Reduced acceptor (R00798, EC 1.7.99.-). Catalysed by nitrate reductase / nitrite oxidoreductase, alpha subunit: narG (SG1353), narZ (SG1550); nitrate reductase / nitrite oxidoreductase, beta subunit: narH (SG1354), narY (SG1549); nitrate reductase gamma subunit: narI (SG1356), narV (SG1547); nitrate reductase (cytochrome): napA (SG2287); nitrate reductase (cytochrome), electron transfer subunit: napB (SG2284). Alternatively: Nitrate + Hydroquinone <=> Nitrite + Quinone + H2O (R09497, EC 1.7.5.1). Catalysed by nitrate reductase / nitrite oxidoreductase, alpha subunit: narG, narZ; nitrate reductase / nitrite oxidoreductase, beta subunit: narH, narY; nitrate reductase gamma subunit: narI, narV. Alternatively: 2 Ferrocytochrome + Nitrate <=> 2 Ferricytochrome + Nitrite + H2O (R03071, EC 1.9.6.1). Catalysed by nitrate reductase (cytochrome): napA.
(2) Nitrite => Ammonia. Ammonia + 3 NAD+ + 2 H2O <=> Nitrite + 3 NADH + 3 H+ (R00787, EC 1.7.1.15). Catalysed by nitrite reductase (NADH) large subunit: nirB (SG3965); nitrite reductase (NADH) small subunit: nirD (SG3964). Alternatively: Ammonia + 2 H2O + 6 Ferricytochrome c <=> Nitrite + 6 Ferrocytochrome c + 6 H+ (R05712, EC 1.7.2.2). Catalysed by nitrite reductase (cytochrome c-552): nrfA (SG4121).

Further reactions
* Carbamoyl phosphate => Carbamate. ATP + Carbamate <=> ADP + Carbamoyl phosphate (R01395, EC 2.7.2.2). Catalysed by carbamate kinase: arcC (SG0544), SG4291.
* Ammonia => L-Glutamine. ATP + L-Glutamate + Ammonia <=> ADP + Orthophosphate + L-Glutamine (R00253, EC 6.3.1.2). Catalysed by glutamine synthetase: glnA (SG3417).
* L-Glutamate <=> Ammonia. L-Glutamate + NAD+ + H2O <=> 2-Oxoglutarate + Ammonia + NADH + H+ (R00243, EC 1.4.1.3). Catalysed by glutamate dehydrogenase (NAD(P)+): SG1321.
* L-Glutamate <=> Ammonia. L-Glutamate + NADP+ + H2O <=> 2-Oxoglutarate + Ammonia + NADPH + H+ (R00248, EC 1.4.1.13, 1.4.1.3). Catalysed by glutamate dehydrogenase (NAD(P)+): SG1321; glutamate synthase (NADPH) large chain: gltB (SG3220); glutamate synthase (NADPH) small chain: gltD (SG3221).
* L-Glutamine => L-Glutamate. 2 L-Glutamate + NADP+ <=> L-Glutamine + 2-Oxoglutarate + NADPH + H+ (R00114, EC 1.4.1.13). Catalysed by glutamate synthase (NADPH) large chain: gltB; glutamate synthase (NADPH) small chain: gltD.
* CO2 => HCO3-. HCO3- + H+ <=> CO2 + H2O (R10092, EC 4.2.1.1). Catalysed by carbonic anhydrase: yadF (SG0174).
* Hydroxylamine => Ammonia. Ammonia + NAD+ + H2O <=> Hydroxylamine + NADH + H+ (R00143, EC 1.7.99.1). Catalysed by hydroxylamine reductase: hcp (SG0880).

Other genes on the map
* narU (SG1551): nitrite extrusion protein [K02575]
* narK (SG1352): nitrite extrusion protein (nitrite facilitator) [K02575]

Modules complete in this genome
* Dissimilatory nitrate reduction, nitrate => ammonia (M00530)
